Pathway: Glutathione metabolism - Stenotrophomonas maltophilia R551-3
KEGG pathway smt00480
Organism: Stenotrophomonas maltophilia R551-3 (Prokaryotes > Bacteria > other Gammaproteobacteria > Stenotrophomonas)
The steps and any description are KEGG's general ones. This genome's genes are matched to them by orthology.
Class: Metabolism > Metabolism of other amino acids

Glutathione biosynthesis, glutamate => glutathione (module M00118, complete in this genome):
1. L-Glutamate => gamma-L-Glutamyl-L-cysteine. ATP + L-Glutamate + L-Cysteine <=> ADP + Orthophosphate + gamma-L-Glutamyl-L-cysteine (R00894, EC 6.3.2.2). Catalysed by glutamate---cysteine ligase: Smal_3398.
2. gamma-L-Glutamyl-L-cysteine => Glutathione. ATP + gamma-L-Glutamyl-L-cysteine + Glycine <=> ADP + Orthophosphate + Glutathione (R00497, EC 6.3.2.3). Catalysed by glutathione synthase: Smal_3090.

Further reactions:
NADPH + Glutathione disulfide => NADP+ + Glutathione. 2 Glutathione + NADP+ <=> Glutathione disulfide + NADPH + H+ (R00115, EC 1.8.1.7). Catalysed by glutathione reductase (NADPH): Smal_2883.
Glutathione => Glutathione disulfide. Hydrogen peroxide + 2 Glutathione <=> Glutathione disulfide + 2 H2O (R00274, EC 1.11.1.9). Catalysed by glutathione peroxidase: Smal_2618, Smal_2660, Smal_4022.
Glutathione => Cys-Gly + L-Glutamate. Glutathione + H2O <=> Cys-Gly + L-Glutamate (R00494, EC 3.4.19.13). Catalysed by gamma-glutamyltranspeptidase / glutathione hydrolase: Smal_1553, Smal_3327.
Cys-Gly => Glycine + L-Cysteine. Cys-Gly + H2O <=> L-Cysteine + Glycine (R00899, EC 3.4.11.1). Catalysed by leucyl aminopeptidase: Smal_0261, Smal_0536.
Glutathione + L-Amino acid => (5-L-Glutamyl)-L-amino acid + Cys-Gly. Glutathione + L-Amino acid <=> Cys-Gly + (5-L-Glutamyl)-L-amino acid (R01262, EC 2.3.2.2). Catalysed by gamma-glutamyltranspeptidase / glutathione hydrolase: Smal_1553, Smal_3327.
RX + Glutathione => R-S-Glutathione. RX + Glutathione <=> Halide + R-S-Glutathione (R03522, EC 2.5.1.18). Catalysed by glutathione S-transferase: Smal_0795, Smal_1358, Smal_1626, Smal_2641, Smal_2653, Smal_3147, Smal_3560, Smal_3602, Smal_4025.
R-S-Glutathione => R-S-Cysteinylglycine + L-Glutamate. R-S-Glutathione + H2O <=> R-S-Cysteinylglycine + L-Glutamate (R03916, EC 2.3.2.2). Catalysed by gamma-glutamyltranspeptidase / glutathione hydrolase: Smal_1553, Smal_3327.
R-S-Cysteinylglycine => S-Substituted L-cysteine + Glycine. R-S-Cysteinylglycine + H2O <=> S-Substituted L-cysteine + Glycine (R04951, EC 3.4.11.1). Catalysed by leucyl aminopeptidase: Smal_0261, Smal_0536.
Glutathione => Glutathione disulfide. 2 Glutathione + ROOH <=> Glutathione disulfide + H2O + ROH (R12578, EC 1.11.1.27). Catalysed by glutaredoxin/glutathione-dependent peroxiredoxin: Smal_3020.
NADP+ => NADPH. Isocitrate + NADP+ <=> 2-Oxoglutarate + CO2 + NADPH + H+ (R00267, EC 1.1.1.42). Catalysed by isocitrate dehydrogenase: Smal_3684.
NADP+ => NADPH. 6-Phospho-D-gluconate + NADP+ <=> D-Ribulose 5-phosphate + CO2 + NADPH + H+ (R01528, EC 1.1.1.44). Catalysed by 6-phosphogluconate dehydrogenase: Smal_3438.
NADP+ => NADPH. beta-D-Glucose 6-phosphate + NADP+ <=> D-Glucono-1,5-lactone 6-phosphate + NADPH + H+ (R02736, EC 1.1.1.363, 1.1.1.49). Catalysed by glucose-6-phosphate 1-dehydrogenase: Smal_1531.
Putrescine => Spermidine. S-Adenosylmethioninamine + Putrescine <=> 5'-Methylthioadenosine + Spermidine (R01920, EC 2.5.1.16). Catalysed by spermidine synthase: Smal_3769.
Cadaverine => Aminopropylcadaverine. S-Adenosylmethioninamine + Cadaverine <=> 5'-Methylthioadenosine + Aminopropylcadaverine (R08359, EC 2.5.1.16). Catalysed by spermidine synthase: Smal_3769.

Modules complete in this genome:
Glutathione biosynthesis, glutamate => glutathione (M00118)
